One subsystem of EMBL GEMs Leptotrichia wadei DSM 19758, a genome-scale metabolic model of Leptotrichia wadei DSM 19758: 6 reactions and 3 genes.
The model file names no subsystems; reactions are grouped by the subsystem or pathway that their identifiers have in BiGG, VMH, KEGG or MetaCyc, so a group may be only a fragment of its pathway.

1. Mevalonate kinase  atp, EC 2.7.1.36
   ATP + R Mevalonate → ADP + H+ + R 5 Phosphomevalonate  (cytosol)
   Genes: mvk

2. Phosphomevalonate kinase, EC 2.7.4.2
   ATP + R 5 Phosphomevalonate → ADP + R 5 Diphosphomevalonate  (cytosol)
   Genes: FVE73_RS02775

3. Diphosphomevalonate decarboxylase, EC 4.1.1.33
   ATP + R 5 Diphosphomevalonate → ADP + CO2 + Isopentenyl diphosphate + Phosphate  (cytosol)
   Genes: mvaD

4. Mevalonate kinase  ctp, EC 2.7.1.36
   CTP + R Mevalonate → CDP + H+ + R 5 Phosphomevalonate  (cytosol)
   Genes: mvk

5. Mevalonate kinase  gtp, EC 2.7.1.36
   GTP + R Mevalonate → GDP + H+ + R 5 Phosphomevalonate  (cytosol)
   Genes: mvk

6. Mevalonate kinase  utp, EC 2.7.1.36
   UTP + R Mevalonate → H+ + UDP + R 5 Phosphomevalonate  (cytosol)
   Genes: mvk

Genes: mvaD, mvk, FVE73_RS02775

Subsystem: Sterol Biosynthesis